Tyrosine metabolism in an organism or community that the file does not name
Subsystem of BPE_RA6 (Devlin-Moyer/macaw), a genome-scale metabolic model of an organism or community that the file does not name. It holds 15 reactions and 21 genes.

- H2O + Oxygen + Tyramine → Ammonia + Hydrogen peroxide + 4-Hydroxyphenylacetaldehyde in the system. Tyramine:oxygen oxidoreductase(deaminating)(flavin-containing) (EC 1.4.3.4, 1.4.3.21, 1.4.9.2), encoded by BP2602.
- Oxygen + Homogentisate ⇌ 4-Maleylacetoacetate in the system. Homogentisate:oxygen 1,2-oxidoreductase (decyclizing) (EC 1.13.11.5), encoded by BP3134.
- 4-Maleylacetoacetate ⇌ 4-Fumarylacetoacetate in the system. 4-Maleylacetoacetate cis-trans-isomerase (EC 5.2.1.2), encoded by BP1238.
- Fumarate + Acetoacetate ⇌ H2O + 4-Fumarylacetoacetate in the system. 4-fumarylacetoacetate fumarylhydrolase (EC 3.7.1.2), encoded by BP3135.
- H2O + Oxygen + L-Noradrenaline ⇌ Ammonia + Hydrogen peroxide + 3,4-Dihydroxymandelaldehyde in the system. 4-[(1R)-2-Amino-1-hydroxyethyl]-1,2-benzenediol:oxygen oxidoreductase(deaminating)(flavin-containing) (EC 1.4.3.4), encoded by BP2602.
- H2O + Oxygen + L-Adrenaline ⇌ Hydrogen peroxide + Methylamine + 3,4-Dihydroxymandelaldehyde in the system. 4-[(1R)-1-Hydroxy-2-(methylamino)ethyl]-1,2-benzenediol:oxygen oxidoreductase(deaminating)(flavin-containing) (EC 1.4.3.4), encoded by BP2602.
- H2O + Oxygen + L-Metanephrine ⇌ Hydrogen peroxide + Methylamine + 3-Methoxy-4-hydroxyphenylglycolaldehyde in the system. L-Metanephrine:oxygen oxidoreductase (deaminating) (flavin-containing) (EC 1.4.3.4), encoded by BP2602.
- H2O + Oxygen + L-Normetanephrine ⇌ Ammonia + Hydrogen peroxide + 3-Methoxy-4-hydroxyphenylglycolaldehyde in the system. L-Normetanephrine:oxygen oxidoreductase (deaminating) (copper-containing) (EC 1.4.3.4), encoded by BP2602.
- NAD+ + 3,4-Dihydroxyphenylethyleneglycol ⇌ NADH + H+ + 3,4-Dihydroxymandelaldehyde in the system. 3,4-dihydroxyphenylethyleneglycol:NAD+ oxidoreductase (EC 1.1.1.1), encoded by BP3751 or BP2864 or BP0777 or BP3708 or BP2601 or BP0800 or BP2283 or BP2820.
- Maleylpyruvate ⇌ 3-Fumarylpyruvate in the system. 3-Maleylpyruvate cis-trans-isomerase (EC 5.2.1.2, 5.2.1.4), encoded by BP1238.
- H2O + 3-Fumarylpyruvate ⇌ Pyruvate + Fumarate in the system. 3-fumarylpyruvate fumarylhydrolase (EC 3.7.1.5, 3.7.1.20), encoded by BP0925 or BP2532 or BP1670.
- Pyruvate + Succinate semialdehyde ⇌ 2,4-Dihydroxyhept-2-enedioate in the system. 2,4-dihydroxyhept-2-enedioate succinate-semialdehyde-lyase (pyruvate-forming) (EC 4.1.2.52), encoded by BP2774.
- H2O + Oxygen + Dopamine ⇌ Ammonia + Hydrogen peroxide + 3,4-Dihydroxyphenylacetaldehyde in the system. 4-(2-Aminoethyl)-1,2-benzenediol:oxygen oxidoreductase(deaminating)(flavin-containing) (EC 1.4.3.4, 1.4.3.21, 1.4.9.2), encoded by BP2602.
- H2O + NAD+ + 2-Hydroxy-5-carboxymethylmuconate semialdehyde ⇌ NADH + H+ + 5-Carboxymethyl-2-hydroxymuconate in the system. 5-carboxymethyl-2-hydroxymuconic-semialdehyde:NAD+ oxidoreductase (EC 1.1.1.312, 1.2.1.60), encoded by BP2157 or BP0465 or BP0360 or BP0207 or BP0919.
- H2O + Oxygen + 3-Methoxytyramine ⇌ Ammonia + Hydrogen peroxide + 3-Methoxy-4-hydroxyphenylacetaldehyde in the system. 3-Methoxytyramine:oxygen oxidoreductase (deaminating) (copper-containing) (EC 1.4.3.4), encoded by BP2602.